Path2Models BMID000000141576: Citrate cycle (TCA cycle)
Organism: Listeria monocytogenes serovar 1/2a (strain ATCC BAA-679 / EGD-e)
21 reactions and 25 genes.
The model assigns no subsystems; reactions are grouped by the KEGG pathway of their KEGG reaction, so a group may be only a fragment of its pathway. Arrows are two-way because the pipeline did not curate directions.

1. oxalosuccinate carboxy-lyase (2-oxoglutarate-forming) (MNXR5404_i), EC 1.1.1.41, 1.1.1.42, 4.1.1.-
   H(+) + oxalatosuccinate(3-) <-> CO(2) + 2-oxoglutarate  (intracellular)
   Genes: citC
   KEGG R00268

2. Isocitrate:NAD+ oxidoreductase (decarboxylating) (MNXR31728_i), EC 1.1.1.286, 1.1.1.41
   NAD(+) + isocitrate(3-) <-> NADH(2-) + CO(2) + 2-oxoglutarate  (intracellular)
   Genes: citC
   KEGG R00709

3. 2-oxoglutarate:ferredoxin oxidoreductase (decarboxylating) (MNXR3972_i), EC 1.2.7.3
   2 H(+) + CO(2) + 2 reduced ferredoxin + succinyl-CoA(5-) <-> CoA + 2 oxidized ferredoxin + 2-oxoglutarate  (intracellular)
   Genes: PdhD or lmo1371
   KEGG R01197

4. R00621 (MNXR59171_i), EC 1.2.4.2
   2 H(+) + 2-oxoglutarate + Thiamine diphosphate <-> CO(2) + 3-Carboxy-1-hydroxypropyl-ThPP  (intracellular)
   Genes: PdhD or lmo1371
   KEGG R00621

5. R03316 (MNXR59473_i), EC 1.2.4.2
   [Dihydrolipoyllysine-residue succinyltransferase] S-succinyldihydrolipoyllysine + Thiamine diphosphate <-> 3-Carboxy-1-hydroxypropyl-ThPP + Enzyme N6-(lipoyl)lysine  (intracellular)
   Genes: PdhD or lmo1371
   KEGG R03316

6. R03270 (MNXR59470_i), EC 1.2.4.1
   H(+) + [Dihydrolipoyllysine-residue acetyltransferase] S-acetyldihydrolipoyllysine + Thiamine diphosphate <-> 2-Hydroxyethyl-ThPP + Enzyme N6-(lipoyl)lysine  (intracellular)
   Genes: pdhA or PdhB or pdhC or PdhD or lmo1371
   KEGG R03270

7. pyruvate:thiamin diphosphate acetaldehydetransferase (decarboxylating) (MNXR59103_i), EC 1.2.4.1, 2.2.1.6, 4.1.1.1
   H(+) + H(+) + pyruvate + Thiamine diphosphate <-> CO(2) + 2-Hydroxyethyl-ThPP  (intracellular)
   Genes: pdhA or PdhB or ilvB or ilvH or alsS or pdhC or PdhD or lmo1371
   KEGG R00014

8. pyruvate:ferredoxin 2-oxidoreductase (CoA-acetylating) (MNXR56605_i), EC 1.2.7.-, 1.2.7.1
   H(+) + CO(2) + reduced ferredoxin + acetyl-CoA(4-) <-> CoA + oxidized ferredoxin + pyruvate  (intracellular)
   Genes: pdhA or PdhB or pdhC or PdhD or lmo1371 or pflB or pflA or nifJ or MetaCyc_LMO0829_MONOMER
   KEGG R01196

9. Pyruvate:carbon-dioxide ligase (ADP-forming) (MNXR4112_i), EC 6.4.1.1
   pyruvate + ATP + bicarbonate <-> H(+) + oxaloacetate + ADP + phosphate  (intracellular)
   Genes: pycA
   KEGG R00344

10. acetyl-CoA:oxaloacetate C-acetyltransferase (thioester-hydrolysing) (MNXR1298_i), EC 2.3.3.1, 2.3.3.3, 4.1.3.7
   H2O + acetyl-CoA(4-) + oxaloacetate <-> H(+) + CoA + citrate  (intracellular)
   Genes: citZ or MetaCyc_LMO1567_MONOMER
   KEGG R00351

11. citrate hydro-lyase (cis-aconitate-forming) (MNXR443_i), EC 4.2.1.3, 4.2.1.4
   H2O + cis-aconitate(3-) <-> citrate  (intracellular)
   Genes: citB or MetaCyc_LMO1641_MONOMER
   KEGG R01325

12. acetyl-CoA:oxaloacetate C-acetyltransferase [(pro-S)-carboxymethyl-forming, ADP-phosphorylating] (MNXR389_i), EC 2.3.3.8, 4.1.3.6
   CoA + citrate + ATP <-> acetyl-CoA(4-) + oxaloacetate + ADP + phosphate  (intracellular)
   Genes: citZ
   KEGG R00352

13. acetyl-CoA:enzyme N6-(dihydrolipoyl)lysine S-acetyltransferase (MNXR15075_i), EC 2.3.1.12
   dihydrolipoylprotein + acetyl-CoA(4-) <-> CoA + [Dihydrolipoyllysine-residue acetyltransferase] S-acetyldihydrolipoyllysine  (intracellular)
   Genes: pdhC or pdhA or PdhB or PdhD or lmo1371
   KEGG R02569

14. (S)-malate:NAD+ oxidoreductase (MNXR3464_i), EC 1.1.1.299, 1.1.1.37, 1.1.1.38
   H(+) + NADH(2-) + oxaloacetate <-> NAD(+) + (S)-malate  (intracellular)
   Genes: MetaCyc_LMO0210_MONOMER
   KEGG R00342

15. (S)-malate hydro-lyase (fumarate-forming) (MNXR2338_i), EC 4.2.1.2
   H2O + fumarate(2-) <-> (S)-malate  (intracellular)
   Genes: fumC or MetaCyc_LMO2225_MONOMER
   KEGG R01082

16. enzyme N6-(dihydrolipoyl)lysine:NAD+ oxidoreductase (MNXR60456_i), EC 1.8.1.4
   H(+) + NADH(2-) + Enzyme N6-(lipoyl)lysine <-> dihydrolipoylprotein + NAD(+)  (intracellular)
   Genes: PdhD or lmo1371 or lmo1372 or lmo1373 or lmo1374 or pdhA or PdhB or pdhC
   KEGG R07618

17. succinyl-CoA:enzyme N6-(dihydrolipoyl)lysine S-succinyltransferase (MNXR15076_i), EC 2.3.1.61
   dihydrolipoylprotein + succinyl-CoA(5-) <-> CoA + [Dihydrolipoyllysine-residue succinyltransferase] S-succinyldihydrolipoyllysine  (intracellular)
   Genes: PdhD or lmo1371
   KEGG R02570

18. ATP:oxaloacetate carboxy-lyase (transphosphorylating;phosphoenolpyruvate-forming) (MNXR4383_i), EC 4.1.1.49
   CO(2) + ADP + phosphoenolpyruvate <-> ATP + oxaloacetate  (intracellular)
   KEGG R00341

19. Isocitrate:NADP+ oxidoreductase (MNXR35657_i), EC 1.1.1.42
   H(+) + oxalatosuccinate(3-) + NADPH <-> NADP(+) + isocitrate(3-)  (intracellular)
   Genes: citC
   KEGG R01899

20. isocitrate hydro-lyase (cis-aconitate-forming) (MNXR30609_i), EC 4.2.1.3
   H2O + cis-aconitate(3-) <-> isocitrate(3-)  (intracellular)
   Genes: citB
   KEGG R01900

21. Succinate:ubiquinone oxidoreductase (MNXR35686_i), EC 1.3.5.1
   succinate(2-) + Ubiquinone <-> Ubiquinol + fumarate(2-)  (intracellular)
   Genes: lmo0355
   KEGG R02164